One subsystem of AA3 (Toepfer-Lab/C7-maize-syncom), a genome-scale metabolic model of an organism or community that the file does not name: 6 reactions and 3 genes.
The model file names no subsystems; reactions are grouped by the subsystem or pathway that their identifiers have in BiGG, VMH, KEGG or MetaCyc, so a group may be only a fragment of its pathway.

- L-Lysine + O2 -> 5-Aminopentanamide + CO2 + H2O + H+ in the cytosol. Lysine oxygenase (EC 1.13.12.2), no gene assigned. Rhea 14601, 14602; KEGG R00449; MetaNetX MNXR101258.
- 5-Aminopentanamide + H2O + H+ -> 5-Aminopentanoate + Ammonium in the cytosol. 5 aminopentanamide amidohydrolase, no gene assigned.
- 5-Aminopentanoate + 2-Oxoglutarate <-> L-Glutamate + 5-Oxopentanoate in the cytosol. 5-aminopentanoate:2-oxoglutarate aminotransferase (EC 2.6.1.48), no gene assigned. Rhea 10212, 10213; KEGG R02274; MetaNetX MNXR95904.
- H2O + NAD+ + 5-Oxopentanoate <-> Glutarate + 2 H+ + NADH in the cytosol. Glutarate-semialdehyde:NAD+ oxidoreductase (EC 1.2.1.20), encoded by WP_079237623.1 or WP_079238966.1. Rhea 12064, 12065; KEGG R02401; MetaNetX MNXR102248.
- ATP + CoA + Glutarate -> ADP + Glutaryl-CoA mitochondria + Phosphate in the cytosol. Glutaryl-CoA synthetase (EC 6.2.1.6), no gene assigned. Rhea 14169, 14170; KEGG R02402; MetaNetX MNXR100212.
- FAD + Glutaryl-CoA mitochondria + H+ -> Crotonoyl-CoA + CO2 + FADH2 in the cytosol. Glutaryl-CoA dehydrogenase (citosol) (EC 1.3.8.6, 1.3.99.7), encoded by WP_079238788.1. Rhea 13389, 13390; KEGG R02487; MetaNetX MNXR100293.

Genes: WP_079238788.1, WP_079237623.1, WP_079238966.1

Subsystem: Lysine metabolism